Path2Models BMID000000140601: One carbon pool by folate
Organism: Thermodesulfobium narugense DSM 14796
24 reactions and 20 genes.
The model assigns no subsystems; reactions are grouped by the KEGG pathway of their KEGG reaction, so a group may be only a fragment of its pathway. Arrows are two-way because the pipeline did not curate directions.

- H(+) + (6R)-5,10-methylenetetrahydrofolate + dUMP + NADPH ⇌ dTMP + NADP(+) + (6S)-5,6,7,8-tetrahydrofolate in the intracellular. 5,10-methylenetetrahydrofolate,NADPH:dUMP C-methyltransferase (EC 2.1.1.148), encoded by Thena_1526 or MetaCyc_GH4R_1577_MONOMER.
- (6R)-5,10-methylenetetrahydrofolate + dUMP ⇌ dTMP + dihydrofolate(2-) in the intracellular. 5,10-Methylenetetrahydrofolate:dUMP C-methyltransferase (EC 2.1.1.45), no gene assigned.
- H(+) + dihydrofolate(2-) + NADPH ⇌ NADP(+) + (6S)-5,6,7,8-tetrahydrofolate in the intracellular. 5,6,7,8-tetrahydrofolate:NADP+ oxidoreductase (EC 1.5.1.3), no gene assigned.
- H(+) + (6R)-5,10-methylenetetrahydrofolate + NADPH ⇌ 5-methyltetrahydrofolate(2-) + NADP(+) in the intracellular. 5-methyltetrahydrofolate:NADP+ oxidoreductase (EC 1.5.1.20, 1.7.99.5), encoded by Thena_0357.
- H(+) + NADH(2-) + (6R)-5,10-methylenetetrahydrofolate ⇌ 5-methyltetrahydrofolate(2-) + NAD(+) in the intracellular. 5-methyltetrahydrofolate:NAD+ oxidoreductase (EC 1.5.1.20), encoded by Thena_0357 or MetaCyc_GH4R_371_MONOMER.
- L-methionine zwitterion + (6S)-5,6,7,8-tetrahydrofolate ⇌ homocysteine zwitterion + 5-methyltetrahydrofolate(2-) in the intracellular. 5-Methyltetrahydrofolate:L-homocysteine S-methyltransferase (EC 2.1.1.13, 2.1.1.14), encoded by Thena_1374.
- 2 H(+) + 2 reduced ferredoxin + (6R)-5,10-methylenetetrahydrofolate ⇌ 2 oxidized ferredoxin + 5-methyltetrahydrofolate(2-) in the intracellular. 5-methyltetrahydrofolate:ferredoxin oxidoreductase (EC 1.5.7.1), encoded by Thena_0357.
- H(+) + 5-methyltetrahydrofolate(2-) + dimethyl sulfide ⇌ trimethylsulfonium + (6S)-5,6,7,8-tetrahydrofolate in the intracellular. Trimethylsulfonium:tetrahydrofolate N-methyltransferase (EC 2.1.1.19), no gene assigned.
- H(+) + N(2)-formyl-N(1)-(5-phospho-D-ribosyl)glycinamide(2-) + (6S)-5,6,7,8-tetrahydrofolate ⇌ 10-formyltetrahydrofolate(2-) + N(1)-(5-phospho-D-ribosyl)glycinamide(1-) in the intracellular. 10-Formyltetrahydrofolate:5'-phosphoribosylglycinamide formyltransferase (EC 2.1.2.2), encoded by Thena_0622 or Thena_0623 or Thena_1011 or MetaCyc_GH4R_639_MONOMER.
- 10-formyltetrahydrofolate(2-) + 5-amino-1-(5-phospho-D-ribosyl)imidazole-4-carboxamide(2-) ⇌ 5-formamido-1-(5-phospho-D-ribosyl)imidazole-4-carboxamide(2-) + (6S)-5,6,7,8-tetrahydrofolate in the intracellular. 10-Formyltetrahydrofolate:5'-phosphoribosyl-5-amino-4-imidazolecarboxamide formyltransferase (EC 2.1.2.3), encoded by Thena_0623 or Thena_0622 or Thena_1011 or MetaCyc_GH4R_640_MONOMER.
- (6R)-5,10-methylenetetrahydrofolate + H2O + glycine ⇌ L-serine + (6S)-5,6,7,8-tetrahydrofolate in the intracellular. 5,10-Methylenetetrahydrofolate:glycine hydroxymethyltransferase (EC 2.1.2.1), encoded by Thena_0354 or Thena_1152 or MetaCyc_GH4R_1194_MONOMER or MetaCyc_GH4R_368_MONOMER.
- NH4(+) + dihydrolipoylprotein + (6R)-5,10-methylenetetrahydrofolate ⇌ (6S)-5,6,7,8-tetrahydrofolate + S(8)-aminomethyldihydrolipoylprotein in the intracellular. S-aminomethyldihydrolipoylprotein:(6S)-tetrahydrofolate aminomethyltransferase (ammonia-forming) (EC 2.1.2.10), encoded by Thena_1152 or Thena_0354.
- H2O + N(1)-(5-phospho-D-ribosyl)glycinamide(1-) + (6R)-5,10-methenyltetrahydrofolate ⇌ 2 H(+) + N(2)-formyl-N(1)-(5-phospho-D-ribosyl)glycinamide(2-) + (6S)-5,6,7,8-tetrahydrofolate in the intracellular. R04326 (EC 2.1.2.2), encoded by Thena_0622.
- (6S)-5,6,7,8-tetrahydrofolate + N-formylmethionyl-tRNA(fMet) ⇌ 10-formyltetrahydrofolate(2-) + Met-tRNA(Met) in the intracellular. 10-Formyltetrahydrofolate:L-methionyl-tRNA N-formyltransferase (EC 2.1.2.9), encoded by Thena_1004.
- H2O + (6R)-5,10-methenyltetrahydrofolate ⇌ H(+) + 10-formyltetrahydrofolate(2-) in the intracellular. 5,10-Methenyltetrahydrofolate 5-hydrolase (decyclizing) (EC 3.5.4.9, 6.3.4.3), encoded by Thena_0614 or MetaCyc_GH4R_631_MONOMER.
- ATP + formate + (6S)-5,6,7,8-tetrahydrofolate ⇌ 10-formyltetrahydrofolate(2-) + ADP + phosphate in the intracellular. Formate:tetrahydrofolate ligase (ADP-forming) (EC 3.5.4.9, 6.3.4.3), encoded by Thena_1011 or Thena_0622 or Thena_0623 or MetaCyc_GH4R_1046_MONOMER.
- H2O + 10-formyltetrahydrofolate(2-) ⇌ H(+) + formate + (6S)-5,6,7,8-tetrahydrofolate in the intracellular. 10-Formyltetrahydrofolate amidohydrolase (EC 3.5.1.10), encoded by MetaCyc_GH4R_639_MONOMER.
- D-alanine zwitterion + (6R)-5,10-methylenetetrahydrofolate + H2O ⇌ 2-methylserine zwitterion + (6S)-5,6,7,8-tetrahydrofolate in the intracellular. 5,10-Methylenetetrahydrofolate:D-alanine 2-hydroxymethyltransferase (EC 2.1.2.7), encoded by Thena_0354 or Thena_1152.
- glycine + 5-formimidoyltetrahydrofolate(2-) ⇌ N-formimidoylglycine zwitterion + (6S)-5,6,7,8-tetrahydrofolate in the intracellular. 5-Formiminotetrahydrofolate:glycine N-formiminotransferase (EC 2.1.2.4), encoded by MetaCyc_GH4R_1237_MONOMER.
- (6R)-5,10-methylenetetrahydrofolate + NAD(+) ⇌ NADH(2-) + (6R)-5,10-methenyltetrahydrofolate in the intracellular. 5,10-methylenetetrahydrofolate:NAD+ oxidoreductase (EC 1.5.1.15, 1.5.1.5), encoded by Thena_0614 or MetaCyc_GH4R_631_MONOMER.
- (6R)-5,10-methylenetetrahydrofolate + NADP(+) ⇌ (6R)-5,10-methenyltetrahydrofolate + NADPH in the intracellular. 5,10-methylenetetrahydrofolate:NADP+ oxidoreductase (EC 1.5.1.5), encoded by Thena_0614 or MetaCyc_GH4R_631_MONOMER.
- H(+) + ATP + 5-Formyltetrahydrofolate ⇌ H(+) + (6R)-5,10-methenyltetrahydrofolate + ADP + phosphate in the intracellular. 5-Formyltetrahydrofolate cyclo-ligase (ADP-forming) (EC 6.3.3.2), encoded by Thena_0905.
- H2O + (6R)-5,10-methenyltetrahydrofolate ⇌ H(+) + 5-Formyltetrahydrofolate in the intracellular. S-Aminomethyldihydrolipoylprotein:(6S)-tetrahydrofolate aminomethyltransferase (ammonia-forming) (EC 2.1.2.10), encoded by Thena_1152.
- 2 H(+) + 5-formimidoyltetrahydrofolate(2-) ⇌ NH4(+) + (6R)-5,10-methenyltetrahydrofolate in the intracellular. 5-Formiminotetrahydrofolate ammonia-lyase (cyclizing) (EC 4.3.1.4), no gene assigned.

Genes: Thena_0622, Thena_0623, Thena_1011, MetaCyc_GH4R_639_MONOMER, MetaCyc_GH4R_640_MONOMER, Thena_1526, MetaCyc_GH4R_1577_MONOMER, Thena_0354, Thena_1152, MetaCyc_GH4R_1194_MONOMER, MetaCyc_GH4R_368_MONOMER, Thena_0357, MetaCyc_GH4R_371_MONOMER, Thena_0614, MetaCyc_GH4R_631_MONOMER, Thena_0905, Thena_1004, MetaCyc_GH4R_1046_MONOMER, Thena_1374, MetaCyc_GH4R_1237_MONOMER